One subsystem of AGORA2 Enterococcus faecalis F1, a genome-scale metabolic model of Enterococcus faecalis F1, version 2.01: 11 reactions and 15 genes.

1. N-Acetylglucosamine Kinase, EC 2.7.1.59
   N-acetyl-D-glucosamine + ATP → N-acetyl-D-glucosamine 6-phosphate(2-) + ADP + H+  (cytosol)

2. N-Acetylglucosamine-6-Phosphate Deacetylase, EC 3.5.1.25
   N-acetyl-D-glucosamine 6-phosphate(2-) + H2O → Acetate + D-Glucosamine 6-phosphate  (cytosol)
   Genes: WO1_RS17450 or WO1_RS10570

3. Glucosamine-6-Phosphate Deaminase, EC 3.5.99.6
   D-Glucosamine 6-phosphate + H2O → D-Fructose 6-phosphate + Ammonium  (cytosol)
   Genes: WO1_RS06325 or WO1_RS06250

4. Glutamine-Fructose-6-Phosphate Transaminase, EC 2.6.1.16
   D-Fructose 6-phosphate + L-glutamine → D-Glucosamine 6-phosphate + L-glutamate  (cytosol)
   Genes: 1169297.3.1980.peg

5. UDP-N-Acetylglucosamine Diphosphorylase, EC 2.7.7.23
   N-Acetyl-D-glucosamine 1-phosphate + H+ + UTP → Diphosphate + UDP-N-acetyl-alpha-D-glucosamine(2-)  (cytosol)
   Genes: 1169297.3.98_5_4.peg

6. UDP-N-acetylglucosamine 2-epimerase, EC 5.1.3.14
   UDP-N-acetyl-alpha-D-glucosamine(2-) ⇌ UDP-N-acetyl-D-mannosamine  (cytosol)
   Genes: WO1_RS16635

7. beta-1,4-N-acetylmannosaminyltransferase, EC 2.4.1.187
   UDP-N-acetyl-D-mannosamine + Undecaprenyl diphospho N-acetyl-glucosamine ⇌ N-Acetyl-beta-D-mannosaminyl-1,4-N-acetyl-D- glucosaminyldiphosphoundecaprenol + H+ + UDP  (cytosol)
   Genes: WO1_RS09865

8. UDP-N-acetyl-D-glucosamine 2-epimerase (Hydrolysis), EC 3.2.1.183, 5.1.3.14, 5.1.3.7
   H2O + UDP-N-acetyl-alpha-D-glucosamine(2-) ⇌ N-acetyl-D-mannosamine + H+ + UDP  (cytosol)
   Genes: WO1_RS16635

9. UDP-N-Acetylglucosamine 4-Epimerase, EC 5.1.3.7
   UDP-N-acetyl-alpha-D-glucosamine(2-) ⇌ UDP-N-acetyl-D-galactosamine(2-)  (cytosol)
   Genes: WO1_RS09370 or WO1_RS13835 or WO1_RS06775 or WO1_RS16200

10. UDP-N-acetylglucosamine 1-carboxyvinyltransferase (EC 2.5.1.7)
   Phosphoenolpyruvate + UDP-N-acetyl-alpha-D-glucosamine(2-) ⇌ phosphate + UDP-N-acetyl-3-O-(1-carboxyvinyl)-D-glucosamine  (cytosol)
   Genes: WO1_RS15380 or WO1_RS09845

11. UDPgalactopyranose mutase, EC 5.4.99.9
   UDP-D-galactose(2-) → UDP-D-galacto-1,4-furanose  (cytosol)
   Genes: WO1_RS14990

Subsystem: Aminosugar metabolism